# Lysosomal acid lipase/cholesteryl ester hydrolase (gene LIPA, UniProt P38571, HMDBP00227, locus 10q23.2-q23.3); also called Acid cholesteryl ester hydrolase, Cholesteryl esterase, LAL, Lipase A, Sterol esterase (part 15 of 26)

Organism: Homo sapiens

## Associated metabolites
TG(20:1(11Z)/18:1(11Z)/22:1(13Z)); TG(20:1(11Z)/18:1(11Z)/24:1(15Z)); TG(20:1(11Z)/18:1(11Z)/18:2(9Z,12Z)); TG(20:1(11Z)/18:1(11Z)/18:3(6Z,9Z,12Z)); TG(20:1(11Z)/18:1(11Z)/20:2n6); TG(20:1(11Z)/18:1(11Z)/20:3n6); TG(20:1(11Z)/18:1(11Z)/20:4(5Z,8Z,11Z,14Z)); TG(20:1(11Z)/18:1(11Z)/22:2(13Z,16Z)); TG(20:1(11Z)/18:1(11Z)/22:4(7Z,10Z,13Z,16Z)); TG(20:1(11Z)/18:1(11Z)/22:5(4Z,7Z,10Z,13Z,16Z)); TG(20:1(11Z)/18:1(11Z)/18:3(9Z,12Z,15Z)); TG(20:1(11Z)/18:1(11Z)/18:4(6Z,9Z,12Z,15Z)); TG(20:1(11Z)/18:1(11Z)/20:4(8Z,11Z,14Z,17Z)); TG(20:1(11Z)/18:1(11Z)/20:5(5Z,8Z,11Z,14Z,17Z)); TG(20:1(11Z)/18:1(11Z)/22:5(7Z,10Z,13Z,16Z,19Z)); TG(20:1(11Z)/18:1(11Z)/22:6(4Z,7Z,10Z,13Z,16Z,19Z)); TG(20:1(11Z)/18:1(11Z)/O-18:0); TG(20:1(11Z)/18:1(9Z)/20:1(11Z)); TG(20:1(11Z)/18:1(9Z)/20:3(5Z,8Z,11Z)); TG(20:1(11Z)/18:1(9Z)/22:1(13Z)); TG(20:1(11Z)/18:1(9Z)/24:1(15Z)); TG(20:1(11Z)/18:1(9Z)/18:2(9Z,12Z)); TG(20:1(11Z)/18:1(9Z)/18:3(6Z,9Z,12Z)); TG(20:1(11Z)/18:1(9Z)/20:2n6); TG(20:1(11Z)/18:1(9Z)/20:3n6); TG(20:1(11Z)/18:1(9Z)/20:4(5Z,8Z,11Z,14Z)); TG(20:1(11Z)/18:1(9Z)/22:2(13Z,16Z)); TG(20:1(11Z)/18:1(9Z)/22:4(7Z,10Z,13Z,16Z)); TG(20:1(11Z)/18:1(9Z)/22:5(4Z,7Z,10Z,13Z,16Z)); TG(20:1(11Z)/18:1(9Z)/18:3(9Z,12Z,15Z)); TG(20:1(11Z)/18:1(9Z)/18:4(6Z,9Z,12Z,15Z)); TG(20:1(11Z)/18:1(9Z)/20:4(8Z,11Z,14Z,17Z)); TG(20:1(11Z)/18:1(9Z)/20:5(5Z,8Z,11Z,14Z,17Z)); TG(20:1(11Z)/18:1(9Z)/22:5(7Z,10Z,13Z,16Z,19Z)); TG(20:1(11Z)/18:1(9Z)/22:6(4Z,7Z,10Z,13Z,16Z,19Z)); TG(20:1(11Z)/18:1(9Z)/O-18:0); TG(20:1(11Z)/20:1(11Z)/20:3(5Z,8Z,11Z)); TG(20:1(11Z)/20:1(11Z)/22:1(13Z)); TG(20:1(11Z)/20:1(11Z)/24:1(15Z)); TG(20:1(11Z)/20:1(11Z)/18:2(9Z,12Z)); TG(20:1(11Z)/20:1(11Z)/18:3(6Z,9Z,12Z)); TG(20:1(11Z)/20:1(11Z)/20:2n6); TG(20:1(11Z)/20:1(11Z)/20:3n6); TG(20:1(11Z)/20:1(11Z)/22:2(13Z,16Z)); TG(20:1(11Z)/20:1(11Z)/22:4(7Z,10Z,13Z,16Z)); TG(20:1(11Z)/20:1(11Z)/22:5(4Z,7Z,10Z,13Z,16Z)); TG(20:1(11Z)/20:1(11Z)/18:3(9Z,12Z,15Z)); TG(20:1(11Z)/20:1(11Z)/18:4(6Z,9Z,12Z,15Z)); TG(20:1(11Z)/20:1(11Z)/20:4(8Z,11Z,14Z,17Z)); TG(20:1(11Z)/20:1(11Z)/20:5(5Z,8Z,11Z,14Z,17Z)); TG(20:1(11Z)/20:1(11Z)/22:5(7Z,10Z,13Z,16Z,19Z)); TG(20:1(11Z)/20:1(11Z)/22:6(4Z,7Z,10Z,13Z,16Z,19Z)); TG(20:1(11Z)/20:1(11Z)/O-18:0); TG(20:1(11Z)/20:3(5Z,8Z,11Z)/20:1(11Z)); TG(20:1(11Z)/20:3(5Z,8Z,11Z)/20:3(5Z,8Z,11Z)); TG(20:1(11Z)/20:3(5Z,8Z,11Z)/22:1(13Z)); TG(20:1(11Z)/20:3(5Z,8Z,11Z)/24:1(15Z)); TG(20:1(11Z)/20:3(5Z,8Z,11Z)/18:2(9Z,12Z)); TG(20:1(11Z)/20:3(5Z,8Z,11Z)/18:3(6Z,9Z,12Z)); TG(20:1(11Z)/20:3(5Z,8Z,11Z)/20:2n6); TG(20:1(11Z)/20:3(5Z,8Z,11Z)/20:3n6); TG(20:1(11Z)/20:3(5Z,8Z,11Z)/20:4(5Z,8Z,11Z,14Z)); TG(20:1(11Z)/20:3(5Z,8Z,11Z)/22:2(13Z,16Z)); TG(20:1(11Z)/20:3(5Z,8Z,11Z)/22:4(7Z,10Z,13Z,16Z)); TG(20:1(11Z)/20:3(5Z,8Z,11Z)/22:5(4Z,7Z,10Z,13Z,16Z)); TG(20:1(11Z)/20:3(5Z,8Z,11Z)/18:3(9Z,12Z,15Z)); TG(20:1(11Z)/20:3(5Z,8Z,11Z)/18:4(6Z,9Z,12Z,15Z)); TG(20:1(11Z)/20:3(5Z,8Z,11Z)/20:4(8Z,11Z,14Z,17Z)); TG(20:1(11Z)/20:3(5Z,8Z,11Z)/20:5(5Z,8Z,11Z,14Z,17Z)); TG(20:1(11Z)/20:3(5Z,8Z,11Z)/22:5(7Z,10Z,13Z,16Z,19Z)); TG(20:1(11Z)/20:3(5Z,8Z,11Z)/22:6(4Z,7Z,10Z,13Z,16Z,19Z)); TG(20:1(11Z)/20:3(5Z,8Z,11Z)/O-18:0); TG(20:1(11Z)/22:1(13Z)/20:1(11Z)); TG(20:1(11Z)/22:1(13Z)/20:3(5Z,8Z,11Z)); TG(20:1(11Z)/22:1(13Z)/22:1(13Z)); TG(20:1(11Z)/22:1(13Z)/24:1(15Z)); TG(20:1(11Z)/22:1(13Z)/18:2(9Z,12Z)); TG(20:1(11Z)/22:1(13Z)/18:3(6Z,9Z,12Z)); TG(20:1(11Z)/22:1(13Z)/20:2n6); TG(20:1(11Z)/22:1(13Z)/20:3n6); TG(20:1(11Z)/22:1(13Z)/20:4(5Z,8Z,11Z,14Z)); TG(20:1(11Z)/22:1(13Z)/22:2(13Z,16Z)); TG(20:1(11Z)/22:1(13Z)/22:4(7Z,10Z,13Z,16Z)); TG(20:1(11Z)/22:1(13Z)/22:5(4Z,7Z,10Z,13Z,16Z)); TG(20:1(11Z)/22:1(13Z)/18:3(9Z,12Z,15Z)); TG(20:1(11Z)/22:1(13Z)/18:4(6Z,9Z,12Z,15Z)); TG(20:1(11Z)/22:1(13Z)/20:4(8Z,11Z,14Z,17Z)); TG(20:1(11Z)/22:1(13Z)/20:5(5Z,8Z,11Z,14Z,17Z)); TG(20:1(11Z)/22:1(13Z)/22:5(7Z,10Z,13Z,16Z,19Z)); TG(20:1(11Z)/22:1(13Z)/22:6(4Z,7Z,10Z,13Z,16Z,19Z)); TG(20:1(11Z)/22:1(13Z)/O-18:0); TG(20:1(11Z)/24:1(15Z)/20:1(11Z)); TG(20:1(11Z)/24:1(15Z)/20:3(5Z,8Z,11Z)); TG(20:1(11Z)/24:1(15Z)/22:1(13Z)); TG(20:1(11Z)/24:1(15Z)/24:1(15Z)); TG(20:1(11Z)/24:1(15Z)/18:2(9Z,12Z)); TG(20:1(11Z)/24:1(15Z)/18:3(6Z,9Z,12Z)); TG(20:1(11Z)/24:1(15Z)/20:2n6); TG(20:1(11Z)/24:1(15Z)/20:3n6); TG(20:1(11Z)/24:1(15Z)/20:4(5Z,8Z,11Z,14Z)); TG(20:1(11Z)/24:1(15Z)/22:2(13Z,16Z)); TG(20:1(11Z)/24:1(15Z)/22:4(7Z,10Z,13Z,16Z)); TG(20:1(11Z)/24:1(15Z)/22:5(4Z,7Z,10Z,13Z,16Z)); TG(20:1(11Z)/24:1(15Z)/18:3(9Z,12Z,15Z)); TG(20:1(11Z)/24:1(15Z)/18:4(6Z,9Z,12Z,15Z)); TG(20:1(11Z)/24:1(15Z)/20:4(8Z,11Z,14Z,17Z)); TG(20:1(11Z)/24:1(15Z)/20:5(5Z,8Z,11Z,14Z,17Z)); TG(20:1(11Z)/24:1(15Z)/22:5(7Z,10Z,13Z,16Z,19Z)); TG(20:1(11Z)/24:1(15Z)/22:6(4Z,7Z,10Z,13Z,16Z,19Z)); TG(20:1(11Z)/24:1(15Z)/O-18:0); TG(20:1(11Z)/18:2(9Z,12Z)/20:1(11Z)); TG(20:1(11Z)/18:2(9Z,12Z)/20:3(5Z,8Z,11Z)); TG(20:1(11Z)/18:2(9Z,12Z)/22:1(13Z)); TG(20:1(11Z)/18:2(9Z,12Z)/24:1(15Z)); TG(20:1(11Z)/18:2(9Z,12Z)/18:2(9Z,12Z)); TG(20:1(11Z)/18:2(9Z,12Z)/18:3(6Z,9Z,12Z)); TG(20:1(11Z)/18:2(9Z,12Z)/20:2n6); TG(20:1(11Z)/18:2(9Z,12Z)/20:3n6); TG(20:1(11Z)/18:2(9Z,12Z)/20:4(5Z,8Z,11Z,14Z)); TG(20:1(11Z)/18:2(9Z,12Z)/22:2(13Z,16Z)); TG(20:1(11Z)/18:2(9Z,12Z)/22:4(7Z,10Z,13Z,16Z)); TG(20:1(11Z)/18:2(9Z,12Z)/22:5(4Z,7Z,10Z,13Z,16Z)); TG(20:1(11Z)/18:2(9Z,12Z)/18:3(9Z,12Z,15Z)); TG(20:1(11Z)/18:2(9Z,12Z)/18:4(6Z,9Z,12Z,15Z)); TG(20:1(11Z)/18:2(9Z,12Z)/20:4(8Z,11Z,14Z,17Z)); TG(20:1(11Z)/18:2(9Z,12Z)/20:5(5Z,8Z,11Z,14Z,17Z)); TG(20:1(11Z)/18:2(9Z,12Z)/22:5(7Z,10Z,13Z,16Z,19Z)); TG(20:1(11Z)/18:2(9Z,12Z)/22:6(4Z,7Z,10Z,13Z,16Z,19Z)); TG(20:1(11Z)/18:2(9Z,12Z)/O-18:0); TG(20:1(11Z)/18:3(6Z,9Z,12Z)/20:1(11Z)); TG(20:1(11Z)/18:3(6Z,9Z,12Z)/20:3(5Z,8Z,11Z)); TG(20:1(11Z)/18:3(6Z,9Z,12Z)/22:1(13Z)); TG(20:1(11Z)/18:3(6Z,9Z,12Z)/24:1(15Z)); TG(20:1(11Z)/18:3(6Z,9Z,12Z)/18:2(9Z,12Z)); TG(20:1(11Z)/18:3(6Z,9Z,12Z)/18:3(6Z,9Z,12Z)); TG(20:1(11Z)/18:3(6Z,9Z,12Z)/20:2n6); TG(20:1(11Z)/18:3(6Z,9Z,12Z)/20:3n6); TG(20:1(11Z)/18:3(6Z,9Z,12Z)/20:4(5Z,8Z,11Z,14Z)); TG(20:1(11Z)/18:3(6Z,9Z,12Z)/22:2(13Z,16Z)); TG(20:1(11Z)/18:3(6Z,9Z,12Z)/22:4(7Z,10Z,13Z,16Z)); TG(20:1(11Z)/18:3(6Z,9Z,12Z)/22:5(4Z,7Z,10Z,13Z,16Z)); TG(20:1(11Z)/18:3(6Z,9Z,12Z)/18:3(9Z,12Z,15Z)); TG(20:1(11Z)/18:3(6Z,9Z,12Z)/18:4(6Z,9Z,12Z,15Z)); TG(20:1(11Z)/18:3(6Z,9Z,12Z)/20:4(8Z,11Z,14Z,17Z)); TG(20:1(11Z)/18:3(6Z,9Z,12Z)/20:5(5Z,8Z,11Z,14Z,17Z)); TG(20:1(11Z)/18:3(6Z,9Z,12Z)/22:5(7Z,10Z,13Z,16Z,19Z)); TG(20:1(11Z)/18:3(6Z,9Z,12Z)/22:6(4Z,7Z,10Z,13Z,16Z,19Z)); TG(20:1(11Z)/18:3(6Z,9Z,12Z)/O-18:0); TG(20:1(11Z)/20:2n6/20:1(11Z)); TG(20:1(11Z)/20:2n6/20:3(5Z,8Z,11Z)); TG(20:1(11Z)/20:2n6/22:1(13Z)); TG(20:1(11Z)/20:2n6/24:1(15Z)); TG(20:1(11Z)/20:2n6/18:2(9Z,12Z)); TG(20:1(11Z)/20:2n6/18:3(6Z,9Z,12Z)); TG(20:1(11Z)/20:2n6/20:2n6); TG(20:1(11Z)/20:2n6/20:3n6); TG(20:1(11Z)/20:2n6/20:4(5Z,8Z,11Z,14Z)); TG(20:1(11Z)/20:2n6/22:2(13Z,16Z)); TG(20:1(11Z)/20:2n6/22:4(7Z,10Z,13Z,16Z)); TG(20:1(11Z)/20:2n6/22:5(4Z,7Z,10Z,13Z,16Z)); TG(20:1(11Z)/20:2n6/18:3(9Z,12Z,15Z)); TG(20:1(11Z)/20:2n6/18:4(6Z,9Z,12Z,15Z)); TG(20:1(11Z)/20:2n6/20:4(8Z,11Z,14Z,17Z)); TG(20:1(11Z)/20:2n6/20:5(5Z,8Z,11Z,14Z,17Z)); TG(20:1(11Z)/20:2n6/22:5(7Z,10Z,13Z,16Z,19Z)); TG(20:1(11Z)/20:2n6/22:6(4Z,7Z,10Z,13Z,16Z,19Z)); TG(20:1(11Z)/20:2n6/O-18:0); TG(20:1(11Z)/20:3n6/20:1(11Z)); TG(20:1(11Z)/20:3n6/20:3(5Z,8Z,11Z)); TG(20:1(11Z)/20:3n6/22:1(13Z)); TG(20:1(11Z)/20:3n6/24:1(15Z)); TG(20:1(11Z)/20:3n6/18:2(9Z,12Z)); TG(20:1(11Z)/20:3n6/18:3(6Z,9Z,12Z)); TG(20:1(11Z)/20:3n6/20:2n6); TG(20:1(11Z)/20:3n6/20:3n6); TG(20:1(11Z)/20:3n6/20:4(5Z,8Z,11Z,14Z)); TG(20:1(11Z)/20:3n6/22:2(13Z,16Z)); TG(20:1(11Z)/20:3n6/22:4(7Z,10Z,13Z,16Z)); TG(20:1(11Z)/20:3n6/22:5(4Z,7Z,10Z,13Z,16Z)); TG(20:1(11Z)/20:3n6/18:3(9Z,12Z,15Z)); TG(20:1(11Z)/20:3n6/18:4(6Z,9Z,12Z,15Z)); TG(20:1(11Z)/20:3n6/20:4(8Z,11Z,14Z,17Z)); TG(20:1(11Z)/20:3n6/20:5(5Z,8Z,11Z,14Z,17Z)); TG(20:1(11Z)/20:3n6/22:5(7Z,10Z,13Z,16Z,19Z)); TG(20:1(11Z)/20:3n6/22:6(4Z,7Z,10Z,13Z,16Z,19Z)); TG(20:1(11Z)/20:3n6/O-18:0); TG(20:1(11Z)/20:4(5Z,8Z,11Z,14Z)/20:1(11Z)); TG(20:1(11Z)/20:4(5Z,8Z,11Z,14Z)/20:3(5Z,8Z,11Z)); TG(20:1(11Z)/20:4(5Z,8Z,11Z,14Z)/22:1(13Z)); TG(20:1(11Z)/20:4(5Z,8Z,11Z,14Z)/24:1(15Z)); TG(20:1(11Z)/20:4(5Z,8Z,11Z,14Z)/18:2(9Z,12Z)); TG(20:1(11Z)/20:4(5Z,8Z,11Z,14Z)/18:3(6Z,9Z,12Z)); TG(20:1(11Z)/20:4(5Z,8Z,11Z,14Z)/20:2n6); TG(20:1(11Z)/20:4(5Z,8Z,11Z,14Z)/20:3n6); TG(20:1(11Z)/20:4(5Z,8Z,11Z,14Z)/22:2(13Z,16Z)); TG(20:1(11Z)/20:4(5Z,8Z,11Z,14Z)/22:4(7Z,10Z,13Z,16Z)); TG(20:1(11Z)/20:4(5Z,8Z,11Z,14Z)/22:5(4Z,7Z,10Z,13Z,16Z)); TG(20:1(11Z)/20:4(5Z,8Z,11Z,14Z)/18:3(9Z,12Z,15Z)); TG(20:1(11Z)/20:4(5Z,8Z,11Z,14Z)/18:4(6Z,9Z,12Z,15Z)); TG(20:1(11Z)/20:4(5Z,8Z,11Z,14Z)/20:4(8Z,11Z,14Z,17Z)); TG(20:1(11Z)/20:4(5Z,8Z,11Z,14Z)/20:5(5Z,8Z,11Z,14Z,17Z)); TG(20:1(11Z)/20:4(5Z,8Z,11Z,14Z)/22:5(7Z,10Z,13Z,16Z,19Z)); TG(20:1(11Z)/20:4(5Z,8Z,11Z,14Z)/22:6(4Z,7Z,10Z,13Z,16Z,19Z)); TG(20:1(11Z)/20:4(5Z,8Z,11Z,14Z)/O-18:0); TG(20:1(11Z)/22:2(13Z,16Z)/20:1(11Z)); TG(20:1(11Z)/22:2(13Z,16Z)/20:3(5Z,8Z,11Z)); TG(20:1(11Z)/22:2(13Z,16Z)/22:1(13Z)); TG(20:1(11Z)/22:2(13Z,16Z)/24:1(15Z)); TG(20:1(11Z)/22:2(13Z,16Z)/18:2(9Z,12Z)); TG(20:1(11Z)/22:2(13Z,16Z)/18:3(6Z,9Z,12Z)); TG(20:1(11Z)/22:2(13Z,16Z)/20:2n6); TG(20:1(11Z)/22:2(13Z,16Z)/20:3n6); TG(20:1(11Z)/22:2(13Z,16Z)/20:4(5Z,8Z,11Z,14Z)); TG(20:1(11Z)/22:2(13Z,16Z)/22:2(13Z,16Z)); TG(20:1(11Z)/22:2(13Z,16Z)/22:4(7Z,10Z,13Z,16Z)); TG(20:1(11Z)/22:2(13Z,16Z)/22:5(4Z,7Z,10Z,13Z,16Z)); TG(20:1(11Z)/22:2(13Z,16Z)/18:3(9Z,12Z,15Z)); TG(20:1(11Z)/22:2(13Z,16Z)/18:4(6Z,9Z,12Z,15Z)); TG(20:1(11Z)/22:2(13Z,16Z)/20:4(8Z,11Z,14Z,17Z)); TG(20:1(11Z)/22:2(13Z,16Z)/20:5(5Z,8Z,11Z,14Z,17Z)); TG(20:1(11Z)/22:2(13Z,16Z)/22:5(7Z,10Z,13Z,16Z,19Z)); TG(20:1(11Z)/22:2(13Z,16Z)/22:6(4Z,7Z,10Z,13Z,16Z,19Z)); TG(20:1(11Z)/22:2(13Z,16Z)/O-18:0); TG(20:1(11Z)/22:4(7Z,10Z,13Z,16Z)/20:1(11Z)); TG(20:1(11Z)/22:4(7Z,10Z,13Z,16Z)/20:3(5Z,8Z,11Z)); TG(20:1(11Z)/22:4(7Z,10Z,13Z,16Z)/22:1(13Z)); TG(20:1(11Z)/22:4(7Z,10Z,13Z,16Z)/24:1(15Z)); TG(20:1(11Z)/22:4(7Z,10Z,13Z,16Z)/18:2(9Z,12Z)); TG(20:1(11Z)/22:4(7Z,10Z,13Z,16Z)/18:3(6Z,9Z,12Z)); TG(20:1(11Z)/22:4(7Z,10Z,13Z,16Z)/20:2n6); TG(20:1(11Z)/22:4(7Z,10Z,13Z,16Z)/20:3n6); TG(20:1(11Z)/22:4(7Z,10Z,13Z,16Z)/20:4(5Z,8Z,11Z,14Z)); TG(20:1(11Z)/22:4(7Z,10Z,13Z,16Z)/22:2(13Z,16Z)); TG(20:1(11Z)/22:4(7Z,10Z,13Z,16Z)/22:4(7Z,10Z,13Z,16Z)); TG(20:1(11Z)/22:4(7Z,10Z,13Z,16Z)/22:5(4Z,7Z,10Z,13Z,16Z)); TG(20:1(11Z)/22:4(7Z,10Z,13Z,16Z)/18:3(9Z,12Z,15Z)); TG(20:1(11Z)/22:4(7Z,10Z,13Z,16Z)/18:4(6Z,9Z,12Z,15Z)); TG(20:1(11Z)/22:4(7Z,10Z,13Z,16Z)/20:4(8Z,11Z,14Z,17Z)); TG(20:1(11Z)/22:4(7Z,10Z,13Z,16Z)/20:5(5Z,8Z,11Z,14Z,17Z)); TG(20:1(11Z)/22:4(7Z,10Z,13Z,16Z)/22:5(7Z,10Z,13Z,16Z,19Z)); TG(20:1(11Z)/22:4(7Z,10Z,13Z,16Z)/22:6(4Z,7Z,10Z,13Z,16Z,19Z)); TG(20:1(11Z)/22:4(7Z,10Z,13Z,16Z)/O-18:0); TG(20:1(11Z)/22:5(4Z,7Z,10Z,13Z,16Z)/20:1(11Z)); TG(20:1(11Z)/22:5(4Z,7Z,10Z,13Z,16Z)/20:3(5Z,8Z,11Z)); TG(20:1(11Z)/22:5(4Z,7Z,10Z,13Z,16Z)/22:1(13Z)); TG(20:1(11Z)/22:5(4Z,7Z,10Z,13Z,16Z)/24:1(15Z)); TG(20:1(11Z)/22:5(4Z,7Z,10Z,13Z,16Z)/18:2(9Z,12Z)); TG(20:1(11Z)/22:5(4Z,7Z,10Z,13Z,16Z)/18:3(6Z,9Z,12Z)); TG(20:1(11Z)/22:5(4Z,7Z,10Z,13Z,16Z)/20:2n6); TG(20:1(11Z)/22:5(4Z,7Z,10Z,13Z,16Z)/20:3n6); TG(20:1(11Z)/22:5(4Z,7Z,10Z,13Z,16Z)/20:4(5Z,8Z,11Z,14Z)); TG(20:1(11Z)/22:5(4Z,7Z,10Z,13Z,16Z)/22:2(13Z,16Z)); TG(20:1(11Z)/22:5(4Z,7Z,10Z,13Z,16Z)/22:4(7Z,10Z,13Z,16Z)); TG(20:1(11Z)/22:5(4Z,7Z,10Z,13Z,16Z)/22:5(4Z,7Z,10Z,13Z,16Z)); TG(20:1(11Z)/22:5(4Z,7Z,10Z,13Z,16Z)/18:3(9Z,12Z,15Z)); TG(20:1(11Z)/22:5(4Z,7Z,10Z,13Z,16Z)/18:4(6Z,9Z,12Z,15Z)); TG(20:1(11Z)/22:5(4Z,7Z,10Z,13Z,16Z)/20:4(8Z,11Z,14Z,17Z)); TG(20:1(11Z)/22:5(4Z,7Z,10Z,13Z,16Z)/20:5(5Z,8Z,11Z,14Z,17Z)); TG(20:1(11Z)/22:5(4Z,7Z,10Z,13Z,16Z)/22:5(7Z,10Z,13Z,16Z,19Z)); TG(20:1(11Z)/22:5(4Z,7Z,10Z,13Z,16Z)/22:6(4Z,7Z,10Z,13Z,16Z,19Z)); TG(20:1(11Z)/22:5(4Z,7Z,10Z,13Z,16Z)/O-18:0); TG(20:1(11Z)/18:3(9Z,12Z,15Z)/20:1(11Z)); TG(20:1(11Z)/18:3(9Z,12Z,15Z)/20:3(5Z,8Z,11Z)); TG(20:1(11Z)/18:3(9Z,12Z,15Z)/22:1(13Z)); TG(20:1(11Z)/18:3(9Z,12Z,15Z)/24:1(15Z)); TG(20:1(11Z)/18:3(9Z,12Z,15Z)/18:2(9Z,12Z)); TG(20:1(11Z)/18:3(9Z,12Z,15Z)/18:3(6Z,9Z,12Z)); TG(20:1(11Z)/18:3(9Z,12Z,15Z)/20:2n6); TG(20:1(11Z)/18:3(9Z,12Z,15Z)/20:3n6); TG(20:1(11Z)/18:3(9Z,12Z,15Z)/20:4(5Z,8Z,11Z,14Z)); TG(20:1(11Z)/18:3(9Z,12Z,15Z)/22:2(13Z,16Z)); TG(20:1(11Z)/18:3(9Z,12Z,15Z)/22:4(7Z,10Z,13Z,16Z)); TG(20:1(11Z)/18:3(9Z,12Z,15Z)/22:5(4Z,7Z,10Z,13Z,16Z)); TG(20:1(11Z)/18:3(9Z,12Z,15Z)/18:3(9Z,12Z,15Z)); TG(20:1(11Z)/18:3(9Z,12Z,15Z)/18:4(6Z,9Z,12Z,15Z)); TG(20:1(11Z)/18:3(9Z,12Z,15Z)/20:4(8Z,11Z,14Z,17Z)); TG(20:1(11Z)/18:3(9Z,12Z,15Z)/20:5(5Z,8Z,11Z,14Z,17Z)); TG(20:1(11Z)/18:3(9Z,12Z,15Z)/22:5(7Z,10Z,13Z,16Z,19Z)); TG(20:1(11Z)/18:3(9Z,12Z,15Z)/22:6(4Z,7Z,10Z,13Z,16Z,19Z)); TG(20:1(11Z)/18:3(9Z,12Z,15Z)/O-18:0); TG(20:1(11Z)/18:4(6Z,9Z,12Z,15Z)/20:1(11Z)); TG(20:1(11Z)/18:4(6Z,9Z,12Z,15Z)/20:3(5Z,8Z,11Z)); TG(20:1(11Z)/18:4(6Z,9Z,12Z,15Z)/22:1(13Z)); TG(20:1(11Z)/18:4(6Z,9Z,12Z,15Z)/24:1(15Z)); TG(20:1(11Z)/18:4(6Z,9Z,12Z,15Z)/18:2(9Z,12Z)); TG(20:1(11Z)/18:4(6Z,9Z,12Z,15Z)/18:3(6Z,9Z,12Z)); TG(20:1(11Z)/18:4(6Z,9Z,12Z,15Z)/20:2n6); TG(20:1(11Z)/18:4(6Z,9Z,12Z,15Z)/20:3n6); TG(20:1(11Z)/18:4(6Z,9Z,12Z,15Z)/20:4(5Z,8Z,11Z,14Z)); TG(20:1(11Z)/18:4(6Z,9Z,12Z,15Z)/22:2(13Z,16Z)); TG(20:1(11Z)/18:4(6Z,9Z,12Z,15Z)/22:4(7Z,10Z,13Z,16Z)); TG(20:1(11Z)/18:4(6Z,9Z,12Z,15Z)/22:5(4Z,7Z,10Z,13Z,16Z)); TG(20:1(11Z)/18:4(6Z,9Z,12Z,15Z)/18:3(9Z,12Z,15Z)); TG(20:1(11Z)/18:4(6Z,9Z,12Z,15Z)/18:4(6Z,9Z,12Z,15Z)); TG(20:1(11Z)/18:4(6Z,9Z,12Z,15Z)/20:4(8Z,11Z,14Z,17Z)); TG(20:1(11Z)/18:4(6Z,9Z,12Z,15Z)/20:5(5Z,8Z,11Z,14Z,17Z)); TG(20:1(11Z)/18:4(6Z,9Z,12Z,15Z)/22:5(7Z,10Z,13Z,16Z,19Z)); TG(20:1(11Z)/18:4(6Z,9Z,12Z,15Z)/22:6(4Z,7Z,10Z,13Z,16Z,19Z)); TG(20:1(11Z)/18:4(6Z,9Z,12Z,15Z)/O-18:0); TG(20:1(11Z)/20:4(8Z,11Z,14Z,17Z)/20:1(11Z)); TG(20:1(11Z)/20:4(8Z,11Z,14Z,17Z)/20:3(5Z,8Z,11Z)); TG(20:1(11Z)/20:4(8Z,11Z,14Z,17Z)/22:1(13Z)); TG(20:1(11Z)/20:4(8Z,11Z,14Z,17Z)/24:1(15Z)); TG(20:1(11Z)/20:4(8Z,11Z,14Z,17Z)/18:2(9Z,12Z)); TG(20:1(11Z)/20:4(8Z,11Z,14Z,17Z)/18:3(6Z,9Z,12Z)); TG(20:1(11Z)/20:4(8Z,11Z,14Z,17Z)/20:2n6); TG(20:1(11Z)/20:4(8Z,11Z,14Z,17Z)/20:3n6); TG(20:1(11Z)/20:4(8Z,11Z,14Z,17Z)/20:4(5Z,8Z,11Z,14Z)); TG(20:1(11Z)/20:4(8Z,11Z,14Z,17Z)/22:2(13Z,16Z)); TG(20:1(11Z)/20:4(8Z,11Z,14Z,17Z)/22:4(7Z,10Z,13Z,16Z)); TG(20:1(11Z)/20:4(8Z,11Z,14Z,17Z)/22:5(4Z,7Z,10Z,13Z,16Z)); TG(20:1(11Z)/20:4(8Z,11Z,14Z,17Z)/18:3(9Z,12Z,15Z)); TG(20:1(11Z)/20:4(8Z,11Z,14Z,17Z)/18:4(6Z,9Z,12Z,15Z)); TG(20:1(11Z)/20:4(8Z,11Z,14Z,17Z)/20:4(8Z,11Z,14Z,17Z)); TG(20:1(11Z)/20:4(8Z,11Z,14Z,17Z)/20:5(5Z,8Z,11Z,14Z,17Z)); TG(20:1(11Z)/20:4(8Z,11Z,14Z,17Z)/22:5(7Z,10Z,13Z,16Z,19Z)); TG(20:1(11Z)/20:4(8Z,11Z,14Z,17Z)/22:6(4Z,7Z,10Z,13Z,16Z,19Z)); TG(20:1(11Z)/20:4(8Z,11Z,14Z,17Z)/O-18:0); TG(20:1(11Z)/20:5(5Z,8Z,11Z,14Z,17Z)/20:1(11Z)); TG(20:1(11Z)/20:5(5Z,8Z,11Z,14Z,17Z)/20:3(5Z,8Z,11Z)); TG(20:1(11Z)/20:5(5Z,8Z,11Z,14Z,17Z)/22:1(13Z)); TG(20:1(11Z)/20:5(5Z,8Z,11Z,14Z,17Z)/24:1(15Z)); TG(20:1(11Z)/20:5(5Z,8Z,11Z,14Z,17Z)/18:2(9Z,12Z)); TG(20:1(11Z)/20:5(5Z,8Z,11Z,14Z,17Z)/18:3(6Z,9Z,12Z)); TG(20:1(11Z)/20:5(5Z,8Z,11Z,14Z,17Z)/20:2n6); TG(20:1(11Z)/20:5(5Z,8Z,11Z,14Z,17Z)/20:3n6); TG(20:1(11Z)/20:5(5Z,8Z,11Z,14Z,17Z)/20:4(5Z,8Z,11Z,14Z)); TG(20:1(11Z)/20:5(5Z,8Z,11Z,14Z,17Z)/22:2(13Z,16Z)); TG(20:1(11Z)/20:5(5Z,8Z,11Z,14Z,17Z)/22:4(7Z,10Z,13Z,16Z)); TG(20:1(11Z)/20:5(5Z,8Z,11Z,14Z,17Z)/22:5(4Z,7Z,10Z,13Z,16Z)); TG(20:1(11Z)/20:5(5Z,8Z,11Z,14Z,17Z)/18:3(9Z,12Z,15Z)); TG(20:1(11Z)/20:5(5Z,8Z,11Z,14Z,17Z)/18:4(6Z,9Z,12Z,15Z)); TG(20:1(11Z)/20:5(5Z,8Z,11Z,14Z,17Z)/20:4(8Z,11Z,14Z,17Z)); TG(20:1(11Z)/20:5(5Z,8Z,11Z,14Z,17Z)/20:5(5Z,8Z,11Z,14Z,17Z)); TG(20:1(11Z)/20:5(5Z,8Z,11Z,14Z,17Z)/22:5(7Z,10Z,13Z,16Z,19Z)); TG(20:1(11Z)/20:5(5Z,8Z,11Z,14Z,17Z)/22:6(4Z,7Z,10Z,13Z,16Z,19Z)); TG(20:1(11Z)/20:5(5Z,8Z,11Z,14Z,17Z)/O-18:0); TG(20:1(11Z)/22:5(7Z,10Z,13Z,16Z,19Z)/20:1(11Z)); TG(20:1(11Z)/22:5(7Z,10Z,13Z,16Z,19Z)/20:3(5Z,8Z,11Z)); TG(20:1(11Z)/22:5(7Z,10Z,13Z,16Z,19Z)/22:1(13Z)); TG(20:1(11Z)/22:5(7Z,10Z,13Z,16Z,19Z)/24:1(15Z)); TG(20:1(11Z)/22:5(7Z,10Z,13Z,16Z,19Z)/18:2(9Z,12Z)); TG(20:1(11Z)/22:5(7Z,10Z,13Z,16Z,19Z)/18:3(6Z,9Z,12Z)); TG(20:1(11Z)/22:5(7Z,10Z,13Z,16Z,19Z)/20:2n6); TG(20:1(11Z)/22:5(7Z,10Z,13Z,16Z,19Z)/20:3n6); TG(20:1(11Z)/22:5(7Z,10Z,13Z,16Z,19Z)/20:4(5Z,8Z,11Z,14Z)); TG(20:1(11Z)/22:5(7Z,10Z,13Z,16Z,19Z)/22:2(13Z,16Z)); TG(20:1(11Z)/22:5(7Z,10Z,13Z,16Z,19Z)/22:4(7Z,10Z,13Z,16Z)); TG(20:1(11Z)/22:5(7Z,10Z,13Z,16Z,19Z)/22:5(4Z,7Z,10Z,13Z,16Z)); TG(20:1(11Z)/22:5(7Z,10Z,13Z,16Z,19Z)/18:3(9Z,12Z,15Z)); TG(20:1(11Z)/22:5(7Z,10Z,13Z,16Z,19Z)/18:4(6Z,9Z,12Z,15Z)); TG(20:1(11Z)/22:5(7Z,10Z,13Z,16Z,19Z)/20:4(8Z,11Z,14Z,17Z)); TG(20:1(11Z)/22:5(7Z,10Z,13Z,16Z,19Z)/20:5(5Z,8Z,11Z,14Z,17Z)); TG(20:1(11Z)/22:5(7Z,10Z,13Z,16Z,19Z)/22:5(7Z,10Z,13Z,16Z,19Z)); TG(20:1(11Z)/22:5(7Z,10Z,13Z,16Z,19Z)/22:6(4Z,7Z,10Z,13Z,16Z,19Z)); TG(20:1(11Z)/22:5(7Z,10Z,13Z,16Z,19Z)/O-18:0); TG(20:1(11Z)/22:6(4Z,7Z,10Z,13Z,16Z,19Z)/20:1(11Z)); TG(20:1(11Z)/22:6(4Z,7Z,10Z,13Z,16Z,19Z)/20:3(5Z,8Z,11Z)); TG(20:1(11Z)/22:6(4Z,7Z,10Z,13Z,16Z,19Z)/22:1(13Z)); TG(20:1(11Z)/22:6(4Z,7Z,10Z,13Z,16Z,19Z)/24:1(15Z)); TG(20:1(11Z)/22:6(4Z,7Z,10Z,13Z,16Z,19Z)/18:2(9Z,12Z)); TG(20:1(11Z)/22:6(4Z,7Z,10Z,13Z,16Z,19Z)/18:3(6Z,9Z,12Z)); TG(20:1(11Z)/22:6(4Z,7Z,10Z,13Z,16Z,19Z)/20:2n6); TG(20:1(11Z)/22:6(4Z,7Z,10Z,13Z,16Z,19Z)/20:3n6); TG(20:1(11Z)/22:6(4Z,7Z,10Z,13Z,16Z,19Z)/20:4(5Z,8Z,11Z,14Z)); TG(20:1(11Z)/22:6(4Z,7Z,10Z,13Z,16Z,19Z)/22:2(13Z,16Z)); TG(20:1(11Z)/22:6(4Z,7Z,10Z,13Z,16Z,19Z)/22:4(7Z,10Z,13Z,16Z)); TG(20:1(11Z)/22:6(4Z,7Z,10Z,13Z,16Z,19Z)/22:5(4Z,7Z,10Z,13Z,16Z)); TG(20:1(11Z)/22:6(4Z,7Z,10Z,13Z,16Z,19Z)/18:3(9Z,12Z,15Z)); TG(20:1(11Z)/22:6(4Z,7Z,10Z,13Z,16Z,19Z)/18:4(6Z,9Z,12Z,15Z)); TG(20:1(11Z)/22:6(4Z,7Z,10Z,13Z,16Z,19Z)/20:4(8Z,11Z,14Z,17Z)); TG(20:1(11Z)/22:6(4Z,7Z,10Z,13Z,16Z,19Z)/20:5(5Z,8Z,11Z,14Z,17Z)); TG(20:1(11Z)/22:6(4Z,7Z,10Z,13Z,16Z,19Z)/22:5(7Z,10Z,13Z,16Z,19Z)); TG(20:1(11Z)/22:6(4Z,7Z,10Z,13Z,16Z,19Z)/22:6(4Z,7Z,10Z,13Z,16Z,19Z)); TG(20:1(11Z)/22:6(4Z,7Z,10Z,13Z,16Z,19Z)/O-18:0); TG(20:1(11Z)/O-18:0/20:1(11Z)); TG(20:1(11Z)/O-18:0/20:3(5Z,8Z,11Z)); TG(20:1(11Z)/O-18:0/22:1(13Z)); TG(20:1(11Z)/O-18:0/24:1(15Z)); TG(20:1(11Z)/O-18:0/18:2(9Z,12Z)); TG(20:1(11Z)/O-18:0/18:3(6Z,9Z,12Z)); TG(20:1(11Z)/O-18:0/20:2n6); TG(20:1(11Z)/O-18:0/20:3n6); TG(20:1(11Z)/O-18:0/20:4(5Z,8Z,11Z,14Z)); TG(20:1(11Z)/O-18:0/22:2(13Z,16Z)); TG(20:1(11Z)/O-18:0/22:4(7Z,10Z,13Z,16Z)); TG(20:1(11Z)/O-18:0/22:5(4Z,7Z,10Z,13Z,16Z)); TG(20:1(11Z)/O-18:0/18:3(9Z,12Z,15Z)); TG(20:1(11Z)/O-18:0/18:4(6Z,9Z,12Z,15Z)); TG(20:1(11Z)/O-18:0/20:4(8Z,11Z,14Z,17Z)); TG(20:1(11Z)/O-18:0/20:5(5Z,8Z,11Z,14Z,17Z)); TG(20:1(11Z)/O-18:0/22:5(7Z,10Z,13Z,16Z,19Z)); TG(20:1(11Z)/O-18:0/22:6(4Z,7Z,10Z,13Z,16Z,19Z)); TG(20:3(5Z,8Z,11Z)/14:0/20:3(5Z,8Z,11Z)); TG(20:3(5Z,8Z,11Z)/14:0/22:1(13Z)); TG(20:3(5Z,8Z,11Z)/14:0/24:1(15Z)); TG(20:3(5Z,8Z,11Z)/14:0/18:2(9Z,12Z)); TG(20:3(5Z,8Z,11Z)/14:0/18:3(6Z,9Z,12Z)); TG(20:3(5Z,8Z,11Z)/14:0/20:2n6); TG(20:3(5Z,8Z,11Z)/14:0/20:3n6); TG(20:3(5Z,8Z,11Z)/14:0/20:4(5Z,8Z,11Z,14Z)); TG(20:3(5Z,8Z,11Z)/14:0/22:2(13Z,16Z)); TG(20:3(5Z,8Z,11Z)/14:0/22:4(7Z,10Z,13Z,16Z)); TG(20:3(5Z,8Z,11Z)/14:0/22:5(4Z,7Z,10Z,13Z,16Z)); TG(20:3(5Z,8Z,11Z)/14:0/18:3(9Z,12Z,15Z)); TG(20:3(5Z,8Z,11Z)/14:0/18:4(6Z,9Z,12Z,15Z)); TG(20:3(5Z,8Z,11Z)/14:0/20:4(8Z,11Z,14Z,17Z)); TG(20:3(5Z,8Z,11Z)/14:0/20:5(5Z,8Z,11Z,14Z,17Z)); TG(20:3(5Z,8Z,11Z)/14:0/22:5(7Z,10Z,13Z,16Z,19Z)); TG(20:3(5Z,8Z,11Z)/14:0/22:6(4Z,7Z,10Z,13Z,16Z,19Z)); TG(20:3(5Z,8Z,11Z)/14:0/O-18:0); TG(20:3(5Z,8Z,11Z)/15:0/20:3(5Z,8Z,11Z)); TG(20:3(5Z,8Z,11Z)/15:0/22:1(13Z)); TG(20:3(5Z,8Z,11Z)/15:0/24:1(15Z)); TG(20:3(5Z,8Z,11Z)/15:0/18:2(9Z,12Z)); TG(20:3(5Z,8Z,11Z)/15:0/18:3(6Z,9Z,12Z)); TG(20:3(5Z,8Z,11Z)/15:0/20:2n6); TG(20:3(5Z,8Z,11Z)/15:0/20:3n6); TG(20:3(5Z,8Z,11Z)/15:0/20:4(5Z,8Z,11Z,14Z)); TG(20:3(5Z,8Z,11Z)/15:0/22:2(13Z,16Z)); TG(20:3(5Z,8Z,11Z)/15:0/22:4(7Z,10Z,13Z,16Z)); TG(20:3(5Z,8Z,11Z)/15:0/22:5(4Z,7Z,10Z,13Z,16Z)); TG(20:3(5Z,8Z,11Z)/15:0/18:3(9Z,12Z,15Z)); TG(20:3(5Z,8Z,11Z)/15:0/18:4(6Z,9Z,12Z,15Z)); TG(20:3(5Z,8Z,11Z)/15:0/20:4(8Z,11Z,14Z,17Z)); TG(20:3(5Z,8Z,11Z)/15:0/20:5(5Z,8Z,11Z,14Z,17Z)); TG(20:3(5Z,8Z,11Z)/15:0/22:5(7Z,10Z,13Z,16Z,19Z)); TG(20:3(5Z,8Z,11Z)/15:0/22:6(4Z,7Z,10Z,13Z,16Z,19Z)); TG(20:3(5Z,8Z,11Z)/15:0/O-18:0); TG(20:3(5Z,8Z,11Z)/16:0/20:3(5Z,8Z,11Z)); TG(20:3(5Z,8Z,11Z)/16:0/22:1(13Z)); TG(20:3(5Z,8Z,11Z)/16:0/24:1(15Z)); TG(20:3(5Z,8Z,11Z)/16:0/18:2(9Z,12Z)); TG(20:3(5Z,8Z,11Z)/16:0/18:3(6Z,9Z,12Z)); TG(20:3(5Z,8Z,11Z)/16:0/20:2n6); TG(20:3(5Z,8Z,11Z)/16:0/20:3n6); TG(20:3(5Z,8Z,11Z)/16:0/20:4(5Z,8Z,11Z,14Z)); TG(20:3(5Z,8Z,11Z)/16:0/22:2(13Z,16Z)); TG(20:3(5Z,8Z,11Z)/16:0/22:4(7Z,10Z,13Z,16Z)); TG(20:3(5Z,8Z,11Z)/16:0/22:5(4Z,7Z,10Z,13Z,16Z)); TG(20:3(5Z,8Z,11Z)/16:0/18:3(9Z,12Z,15Z)); TG(20:3(5Z,8Z,11Z)/16:0/18:4(6Z,9Z,12Z,15Z)); TG(20:3(5Z,8Z,11Z)/16:0/20:4(8Z,11Z,14Z,17Z)); TG(20:3(5Z,8Z,11Z)/16:0/20:5(5Z,8Z,11Z,14Z,17Z)); TG(20:3(5Z,8Z,11Z)/16:0/22:5(7Z,10Z,13Z,16Z,19Z)); TG(20:3(5Z,8Z,11Z)/16:0/22:6(4Z,7Z,10Z,13Z,16Z,19Z)); TG(20:3(5Z,8Z,11Z)/16:0/O-18:0); TG(20:3(5Z,8Z,11Z)/18:0/20:3(5Z,8Z,11Z)); TG(20:3(5Z,8Z,11Z)/18:0/22:1(13Z)); TG(20:3(5Z,8Z,11Z)/18:0/24:1(15Z)); TG(20:3(5Z,8Z,11Z)/18:0/18:2(9Z,12Z)); TG(20:3(5Z,8Z,11Z)/18:0/18:3(6Z,9Z,12Z)); TG(20:3(5Z,8Z,11Z)/18:0/20:2n6); TG(20:3(5Z,8Z,11Z)/18:0/20:3n6); TG(20:3(5Z,8Z,11Z)/18:0/20:4(5Z,8Z,11Z,14Z)); TG(20:3(5Z,8Z,11Z)/18:0/22:2(13Z,16Z)); TG(20:3(5Z,8Z,11Z)/18:0/22:4(7Z,10Z,13Z,16Z)); TG(20:3(5Z,8Z,11Z)/18:0/22:5(4Z,7Z,10Z,13Z,16Z)); TG(20:3(5Z,8Z,11Z)/18:0/18:3(9Z,12Z,15Z)); TG(20:3(5Z,8Z,11Z)/18:0/18:4(6Z,9Z,12Z,15Z)); TG(20:3(5Z,8Z,11Z)/18:0/20:4(8Z,11Z,14Z,17Z)); TG(20:3(5Z,8Z,11Z)/18:0/20:5(5Z,8Z,11Z,14Z,17Z)); TG(20:3(5Z,8Z,11Z)/18:0/22:5(7Z,10Z,13Z,16Z,19Z)); TG(20:3(5Z,8Z,11Z)/18:0/22:6(4Z,7Z,10Z,13Z,16Z,19Z)); TG(20:3(5Z,8Z,11Z)/18:0/O-18:0); TG(20:3(5Z,8Z,11Z)/20:0/20:3(5Z,8Z,11Z)); TG(20:3(5Z,8Z,11Z)/20:0/22:1(13Z)); TG(20:3(5Z,8Z,11Z)/20:0/24:1(15Z)); TG(20:3(5Z,8Z,11Z)/20:0/18:2(9Z,12Z)); TG(20:3(5Z,8Z,11Z)/20:0/18:3(6Z,9Z,12Z)); TG(20:3(5Z,8Z,11Z)/20:0/20:2n6); TG(20:3(5Z,8Z,11Z)/20:0/20:3n6); TG(20:3(5Z,8Z,11Z)/20:0/20:4(5Z,8Z,11Z,14Z)); TG(20:3(5Z,8Z,11Z)/20:0/22:2(13Z,16Z)); TG(20:3(5Z,8Z,11Z)/20:0/22:4(7Z,10Z,13Z,16Z)); TG(20:3(5Z,8Z,11Z)/20:0/22:5(4Z,7Z,10Z,13Z,16Z)); TG(20:3(5Z,8Z,11Z)/20:0/18:3(9Z,12Z,15Z)); TG(20:3(5Z,8Z,11Z)/20:0/18:4(6Z,9Z,12Z,15Z)); TG(20:3(5Z,8Z,11Z)/20:0/20:4(8Z,11Z,14Z,17Z)); TG(20:3(5Z,8Z,11Z)/20:0/20:5(5Z,8Z,11Z,14Z,17Z))